One subsystem of AGORA2 Escherichia coli 2780750, a genome-scale metabolic model of Escherichia coli 2780750, version 2.01: 6 reactions and 2 genes.

1. 7-alpha-hydroxysteroid dehydrogenase
   Cholate + NAD+ <-> 3alpha,12alpha-Dihydroxy-7-oxo-5beta-cholanate + H+ + NADH  (cytosol)

2. 7-alpha hydroxysteroid dehydrogenase, NAD+ dependent, cholate specific, periplasmatic
   Cholate [periplasm] + NAD+ [cytosol] <-> 3alpha,12alpha-Dihydroxy-7-oxo-5beta-cholanate [periplasm] + H+ [cytosol] + NADH [cytosol]

3. 7-alpha hydroxysteroid dehydrogenase, NAD+ dependent, chenodeoxycholate specific, periplasmatic
   chenodeoxycholate [periplasm] + NAD+ [cytosol] <-> 7-Dehydrochenodeoxycholate [periplasm] + H+ [cytosol] + NADH [cytosol]

4. Glycodeoxycholate hydrolysis by bile salt hydrolase (EC 3.5.1.24), periplasmatic
   Glycodeoxycholic Acid + H2O -> deoxycholic acid + Glycine + H+  (periplasm)

5. rxn03289
   3alpha,7alpha,12alpha,24-Tetrahydroxy-5beta-cholestanoyl-CoA + NAD+ <-> 3alpha,7alpha,12alpha-trihydroxy-24-oxo-5beta-cholestan-26-oyl-CoA(4-) + H+ + NADH  (cytosol)
   Genes: EC2780750_RS21080 or EC2780750_RS12875

6. Taurodeoxycholate hydrolysis by bile salt hydrolase (EC 3.5.1.24), periplasmatic
   H2O + Taurodeoxycholic acid -> deoxycholic acid + Taurine  (periplasm)

Genes: EC2780750_RS21080, EC2780750_RS12875

Subsystem: Bile acid metabolism